Pathway: Microbial metabolism in diverse environments - Neptunomonas japonica (part 1 of 2)
KEGG pathway njp01120
Organism: Neptunomonas japonica (Prokaryotes > Bacteria > other Gammaproteobacteria > Neptunomonas)
Projected from a reference pathway through KEGG orthologs, so not all of it need apply to this organism.
Only part of this genome's gene assignments is listed here.
Class: Pathway map

Catechol meta-cleavage, catechol => acetyl-CoA / 4-methylcatechol => propanoyl-CoA (module M00569, complete in this genome):
Step 1: Catechol <=> 2-Hydroxymuconate semialdehyde. Catechol + Oxygen <=> 2-Hydroxymuconate semialdehyde (R00816, EC 1.13.11.2). Catalysed by catechol 2,3-dioxygenase: dmpB (NEJAP_0669).
Step 2: 2-Hydroxymuconate semialdehyde <=> 2-Hydroxymuconate. 2-Hydroxymuconate semialdehyde + NAD+ + H2O <=> 2-Hydroxymuconate + NADH + H+ (R02762, EC 1.2.1.85). Catalysed by aminomuconate-semialdehyde/2-hydroxymuconate-6-semialdehyde dehydrogenase: NEJAP_0670.
Step 3: 2-Hydroxymuconate <=> gamma-Oxalocrotonate (R03966, EC 5.3.2.6). Catalysed by 4-oxalocrotonate tautomerase: NEJAP_0675, NEJAP_2054.
Step 4: gamma-Oxalocrotonate <=> 2-Hydroxy-2,4-pentadienoate. gamma-Oxalocrotonate <=> 2-Hydroxy-2,4-pentadienoate + CO2 (R02602, EC 4.1.1.77). Catalysed by 2-oxo-3-hexenedioate decarboxylase: NEJAP_0674.
Step 5: 2-Hydroxy-2,4-pentadienoate <=> 4-Hydroxy-2-oxopentanoate. 2-Hydroxy-2,4-pentadienoate + H2O <=> 4-Hydroxy-2-oxopentanoate (R02601, EC 4.2.1.80). Catalysed by 2-oxopent-4-enoate/cis-2-oxohex-4-enoate hydratase: mhpD (NEJAP_0671).
Step 6: 4-Hydroxy-2-oxopentanoate <=> Pyruvate + Acetaldehyde. Acetaldehyde + Pyruvate <=> 4-Hydroxy-2-oxopentanoate (R00750, EC 4.1.3.39). Catalysed by 4-hydroxy-2-oxovalerate/4-hydroxy-2-oxohexanoate aldolase: mhpE (NEJAP_0673).
Step 7: Acetaldehyde <=> Acetyl-CoA. Acetaldehyde + CoA + NAD+ <=> Acetyl-CoA + NADH + H+ (R00228, EC 1.2.1.10). Catalysed by acetaldehyde/propanal dehydrogenase: mhpF (NEJAP_0672).
Step 8: New starting compound: 4-Methylcatechol <=> 2-Hydroxy-5-methyl-cis,cis-muconic semialdehyde. 4-Methylcatechol + Oxygen <=> 2-Hydroxy-5-methyl-cis,cis-muconic semialdehyde (R05295, EC 1.13.11.2). Catalysed by catechol 2,3-dioxygenase: dmpB.
Step 9: 2-Hydroxy-5-methyl-cis,cis-muconic semialdehyde <=> 2-Hydroxy-5-methyl-cis,cis-muconate. 2-Hydroxy-5-methyl-cis,cis-muconic semialdehyde + NAD+ + H2O <=> 2-Hydroxy-5-methyl-cis,cis-muconate + NADH + H+ (R05353, EC 1.2.1.85). Catalysed by aminomuconate-semialdehyde/2-hydroxymuconate-6-semialdehyde dehydrogenase: NEJAP_0670.
Step 10: 2-Hydroxy-5-methyl-cis,cis-muconate <=> 2-Oxo-5-methyl-cis-muconate (R05389, EC 5.3.2.6). Catalysed by 4-oxalocrotonate tautomerase: NEJAP_0675, NEJAP_2054.
Step 11: 2-Oxo-5-methyl-cis-muconate <=> 2-Hydroxy-cis-hex-2,4-dienoate. 2-Oxo-5-methyl-cis-muconate <=> 2-Hydroxy-cis-hex-2,4-dienoate + CO2 (R05374, EC 4.1.1.77). Catalysed by 2-oxo-3-hexenedioate decarboxylase: NEJAP_0674.
Step 12: 2-Hydroxy-cis-hex-2,4-dienoate <=> 4-Hydroxy-2-oxohexanoic acid. 2-Hydroxy-cis-hex-2,4-dienoate + H2O <=> 4-Hydroxy-2-oxohexanoic acid (R05864, EC 4.2.1.132). Catalysed by 2-oxopent-4-enoate/cis-2-oxohex-4-enoate hydratase: mhpD.
Step 13: 4-Hydroxy-2-oxohexanoic acid <=> Pyruvate + Propanal. Propanal + Pyruvate <=> 4-Hydroxy-2-oxohexanoic acid (R05298, EC 4.1.3.43). Catalysed by 4-hydroxy-2-oxovalerate/4-hydroxy-2-oxohexanoate aldolase: mhpE.
Step 14: Propanal <=> Propanoyl-CoA. Propanal + NAD+ + CoA <=> Propanoyl-CoA + NADH + H+ (R09097, EC 1.2.1.87). Catalysed by acetaldehyde/propanal dehydrogenase: mhpF.

Methylcitrate cycle (module M00982, complete in this genome):
Step 1: Oxaloacetate + Propanoyl-CoA <=> 2-Methylcitrate. 2-Methylcitrate + CoA <=> Propanoyl-CoA + Oxaloacetate + H2O (R00931, EC 2.3.3.5). Catalysed by 2-methylcitrate synthase: prpC (NEJAP_1498).
Step 2: 2-Methylcitrate <=> 2-Methyl-trans-aconitate. 2-Methylcitrate <=> 2-Methyl-trans-aconitate + H2O (R11263, EC 4.2.1.117). Catalysed by 2-methylcitrate dehydratase (2-methyl-trans-aconitate forming): acnA (NEJAP_1499).
Step 3: 2-Methyl-trans-aconitate <=> (Z)-But-2-ene-1,2,3-tricarboxylate. Reaction R11264.
Step 4: (Z)-But-2-ene-1,2,3-tricarboxylate <=> (2S,3R)-3-Hydroxybutane-1,2,3-tricarboxylate. (2S,3R)-3-Hydroxybutane-1,2,3-tricarboxylate <=> (Z)-But-2-ene-1,2,3-tricarboxylate + H2O (R04425, EC 4.2.1.99). Catalysed by aconitate hydratase 2 / 2-methylisocitrate dehydratase: acnB (NEJAP_1836).
Step 5: (2S,3R)-3-Hydroxybutane-1,2,3-tricarboxylate <=> Succinate. (2S,3R)-3-Hydroxybutane-1,2,3-tricarboxylate <=> Pyruvate + Succinate (R00409, EC 4.1.3.30). Catalysed by isocitrate/methylisocitrate lyase: aceA (NEJAP_2047); methylisocitrate lyase: prpB (NEJAP_1497).
Step 6: Succinate <=> Fumarate. Quinone + Succinate <=> Hydroquinone + Fumarate (R02164, EC 1.3.5.1). Catalysed by succinate dehydrogenase flavoprotein subunit: sdhA (NEJAP_2389); succinate dehydrogenase iron-sulfur subunit: sdhB (NEJAP_2388); succinate dehydrogenase cytochrome b subunit: sdhC (NEJAP_2391); succinate dehydrogenase membrane anchor subunit: sdhD (NEJAP_2390).
Step 7: Fumarate <=> (S)-Malate. (S)-Malate <=> Fumarate + H2O (R01082, EC 4.2.1.2). Catalysed by fumarate hydratase, class I: fumA (NEJAP_2707); fumarate hydratase, class II: fumC (NEJAP_2873).
Step 8: (S)-Malate <=> Oxaloacetate. (S)-Malate + NAD+ <=> Oxaloacetate + NADH + H+ (R00342, EC 1.1.1.37). Catalysed by malate dehydrogenase: mdh (NEJAP_1363). Alternatively: (S)-Malate + Quinone <=> Oxaloacetate + Hydroquinone (R00361, EC 1.1.5.4). Catalysed by malate dehydrogenase (quinone): mqo (NEJAP_1115).

Ectoine biosynthesis, aspartate => ectoine (module M00033, complete in this genome):
Step 1: L-Aspartate <=> 4-Phospho-L-aspartate. ATP + L-Aspartate <=> ADP + 4-Phospho-L-aspartate (R00480, EC 2.7.2.4). Catalysed by aspartate kinase: lysC (NEJAP_0653).
Step 2: 4-Phospho-L-aspartate <=> L-Aspartate 4-semialdehyde. L-Aspartate 4-semialdehyde + Orthophosphate + NADP+ <=> 4-Phospho-L-aspartate + NADPH + H+ (R02291, EC 1.2.1.11). Catalysed by aspartate-semialdehyde dehydrogenase: NEJAP_1472, NEJAP_1473.
Step 3: L-Aspartate 4-semialdehyde <=> L-2,4-Diaminobutanoate. L-Glutamate + L-Aspartate 4-semialdehyde <=> 2-Oxoglutarate + L-2,4-Diaminobutanoate (R06977, EC 2.6.1.76). Catalysed by diaminobutyrate-2-oxoglutarate transaminase: ectB (NEJAP_1905).
Step 4: L-2,4-Diaminobutanoate <=> N(gamma)-Acetyldiaminobutyrate. L-2,4-Diaminobutanoate + Acetyl-CoA <=> N(gamma)-Acetyldiaminobutyrate + CoA (R06978, EC 2.3.1.178). Catalysed by L-2,4-diaminobutyric acid acetyltransferase: ectA (NEJAP_1904).
Step 5: N(gamma)-Acetyldiaminobutyrate <=> Ectoine. N(gamma)-Acetyldiaminobutyrate <=> H2O + Ectoine (R06979, EC 4.2.1.108). Catalysed by L-ectoine synthase: ectC (NEJAP_1906).

Pentose phosphate pathway, non-oxidative phase, fructose-6P => ribose-5P (module M00007, complete in this genome):
Step 1: D-Fructose 6-phosphate + D-Glyceraldehyde 3-phosphate <=> D-Erythrose 4-phosphate + D-Xylulose 5-phosphate (R01067, EC 2.2.1.1). Catalysed by transketolase: tktA (NEJAP_0292).
Step 2: D-Erythrose 4-phosphate + D-Fructose 6-phosphate <=> Sedoheptulose 7-phosphate + D-Glyceraldehyde 3-phosphate. Sedoheptulose 7-phosphate + D-Glyceraldehyde 3-phosphate <=> D-Erythrose 4-phosphate + D-Fructose 6-phosphate (R08575, EC 2.2.1.2). Catalysed by transaldolase: talA (NEJAP_1134).
Step 3: Sedoheptulose 7-phosphate + D-Glyceraldehyde 3-phosphate <=> D-Ribose 5-phosphate + D-Xylulose 5-phosphate (R01641, EC 2.2.1.1). Catalysed by transketolase: tktA.
Step 4: D-Xylulose 5-phosphate <=> D-Ribulose 5-phosphate. D-Ribulose 5-phosphate <=> D-Xylulose 5-phosphate (R01529, EC 5.1.3.1). Catalysed by ribulose-phosphate 3-epimerase: rpe (NEJAP_0785).
Step 5: D-Ribulose 5-phosphate <=> D-Ribose 5-phosphate. D-Ribose 5-phosphate <=> D-Ribulose 5-phosphate (R01056, EC 5.3.1.6). Catalysed by ribose 5-phosphate isomerase A: rpiA (NEJAP_3490).

Homoprotocatechuate degradation, homoprotocatechuate => 2-oxohept-3-enedioate (module M00533, complete in this genome):
Step 1: 3,4-Dihydroxyphenylacetate <=> 2-Hydroxy-5-carboxymethylmuconate semialdehyde. 3,4-Dihydroxyphenylacetate + Oxygen <=> 2-Hydroxy-5-carboxymethylmuconate semialdehyde (R03303, EC 1.13.11.15). Catalysed by 3,4-dihydroxyphenylacetate 2,3-dioxygenase: hpaD (NEJAP_1950).
Step 2: 2-Hydroxy-5-carboxymethylmuconate semialdehyde <=> 5-Carboxymethyl-2-hydroxymuconate. 2-Hydroxy-5-carboxymethylmuconate semialdehyde + NAD+ + H2O <=> 5-Carboxymethyl-2-hydroxymuconate + NADH + H+ (R04418, EC 1.2.1.60). Catalysed by 5-carboxymethyl-2-hydroxymuconic-semialdehyde dehydrogenase: hpaE (NEJAP_1965).
Step 3: 5-Carboxymethyl-2-hydroxymuconate <=> 5-Carboxy-2-oxohept-3-enedioate (R04379, EC 5.3.3.10). Catalysed by 5-carboxymethyl-2-hydroxymuconate isomerase: NEJAP_0040, NEJAP_1958.
Step 4: 5-Carboxy-2-oxohept-3-enedioate <=> 2-Hydroxyhepta-2,4-dienedioate. 5-Carboxy-2-oxohept-3-enedioate <=> 2-Hydroxyhepta-2,4-dienedioate + CO2 (R04380, EC 4.1.1.68). Catalysed by 5-oxopent-3-ene-1,2,5-tricarboxylate decarboxylase / 2-hydroxyhepta-2,4-diene-1,7-dioate isomerase: NEJAP_1966, NEJAP_1967.
Step 5: 2-Hydroxyhepta-2,4-dienedioate <=> 2-Oxohept-3-enedioate. 2-Oxohept-3-enedioate <=> 2-Hydroxyhepta-2,4-dienedioate (R04134, EC 5.3.3.-). Catalysed by 5-oxopent-3-ene-1,2,5-tricarboxylate decarboxylase / 2-hydroxyhepta-2,4-diene-1,7-dioate isomerase: NEJAP_1966, NEJAP_1967.

Dissimilatory nitrate reduction, nitrate => ammonia (module M00530, complete in this genome):
Step 1: Nitrate <=> Nitrite. Nitrite + Acceptor + H2O <=> Nitrate + Reduced acceptor (R00798, EC 1.7.99.-). Catalysed by nitrate reductase / nitrite oxidoreductase, alpha subunit: narG (NEJAP_2859); nitrate reductase / nitrite oxidoreductase, beta subunit: narH (NEJAP_2858); assimilatory nitrate reductase catalytic subunit: nasA (NEJAP_1198); nitrate reductase gamma subunit: narI (NEJAP_2856). Alternatively: Nitrate + Hydroquinone <=> Nitrite + Quinone + H2O (R09497, EC 1.7.5.1). Catalysed by nitrate reductase / nitrite oxidoreductase, alpha subunit: narG; nitrate reductase / nitrite oxidoreductase, beta subunit: narH; nitrate reductase gamma subunit: narI.
Step 2: Nitrite <=> Ammonia. Ammonia + 3 NAD+ + 2 H2O <=> Nitrite + 3 NADH + 3 H+ (R00787, EC 1.7.1.15, 1.7.1.4). Catalysed by nitrite reductase (NADH) large subunit: NEJAP_1213; nitrite reductase (NADH) small subunit: nirD (NEJAP_1212); nitrite reductase [NAD(P)H] large subunit: NEJAP_1214.

Benzene degradation, benzene => catechol (module M00548, complete in this genome):
Step 1: Benzene <=> Phenol. Benzene + Oxygen + NADH + H+ <=> Phenol + NAD+ + H2O (R10042, EC 1.14.13.244). Catalysed by phenol/toluene 2-monooxygenase (NADH) P3/A3: dmpN (NEJAP_0665); phenol/toluene 2-monooxygenase (NADH) P1/A1: dmpL (NEJAP_0663); phenol/toluene 2-monooxygenase (NADH) P2/A2: dmpM (NEJAP_0664); phenol/toluene 2-monooxygenase (NADH) P4/A4: dmpO (NEJAP_0666); phenol/toluene 2-monooxygenase (NADH) P5/A5: dmpP (NEJAP_0667); phenol/toluene 2-monooxygenase (NADH) P0/A0: dmpK (NEJAP_0662).
Step 2: Phenol <=> Catechol. Phenol + Oxygen + NADH + H+ <=> Catechol + NAD+ + H2O (R10043, EC 1.14.13.244). Catalysed by phenol/toluene 2-monooxygenase (NADH) P3/A3: dmpN; phenol/toluene 2-monooxygenase (NADH) P1/A1: dmpL; phenol/toluene 2-monooxygenase (NADH) P2/A2: dmpM; phenol/toluene 2-monooxygenase (NADH) P4/A4: dmpO; phenol/toluene 2-monooxygenase (NADH) P5/A5: dmpP; phenol/toluene 2-monooxygenase (NADH) P0/A0: dmpK.

Phosphate acetyltransferase-acetate kinase pathway, acetyl-CoA => acetate (module M00579, complete in this genome):
Step 1: Acetyl-CoA <=> Acetyl phosphate. Acetyl-CoA + Orthophosphate <=> CoA + Acetyl phosphate (R00230, EC 2.3.1.8). Catalysed by phosphate acetyltransferase: NEJAP_1521, NEJAP_2996.
Step 2: Acetyl phosphate <=> Acetate. ATP + Acetate <=> ADP + Acetyl phosphate (R00315, EC 2.7.2.1). Catalysed by acetate kinase: ackA (NEJAP_2997).

Reductive pentose phosphate cycle (Calvin cycle) (module M00165, partly present):
Step 1: CO2 + D-Ribulose 1,5-bisphosphate <=> 3-Phospho-D-glycerate. Reaction R00024.
Step 2: 3-Phospho-D-glycerate <=> 3-Phospho-D-glyceroyl phosphate. ATP + 3-Phospho-D-glycerate <=> ADP + 3-Phospho-D-glyceroyl phosphate (R01512, EC 2.7.2.3). Catalysed by phosphoglycerate kinase: pgk (NEJAP_0294).
Step 3: 3-Phospho-D-glyceroyl phosphate <=> D-Glyceraldehyde 3-phosphate. D-Glyceraldehyde 3-phosphate + Orthophosphate + NAD+ <=> 3-Phospho-D-glyceroyl phosphate + NADH + H+ (R01061, EC 1.2.1.12). Catalysed by glyceraldehyde 3-phosphate dehydrogenase (phosphorylating): NEJAP_1977, NEJAP_2157.
Step 4: D-Glyceraldehyde 3-phosphate <=> Glycerone phosphate (R01015, EC 5.3.1.1). Catalysed by triosephosphate isomerase (TIM): tpiA (NEJAP_3620).
Step 5: D-Glyceraldehyde 3-phosphate + Glycerone phosphate <=> D-Fructose 1,6-bisphosphate. D-Fructose 1,6-bisphosphate <=> Glycerone phosphate + D-Glyceraldehyde 3-phosphate (R01068, EC 4.1.2.13). Catalysed by fructose-bisphosphate aldolase, class II: fbaA (NEJAP_0295).
Step 6: D-Fructose 1,6-bisphosphate <=> D-Fructose 6-phosphate. D-Fructose 1,6-bisphosphate + H2O <=> D-Fructose 6-phosphate + Orthophosphate (R00762, EC 3.1.3.11). Catalysed by fructose-1,6-bisphosphatase I: fbp (NEJAP_2887).
Step 7: D-Fructose 6-phosphate + D-Glyceraldehyde 3-phosphate <=> D-Erythrose 4-phosphate + D-Xylulose 5-phosphate. Reaction R01067 (tktA), as in step 1 of module M00007.
Step 8: D-Erythrose 4-phosphate + Glycerone phosphate <=> Sedoheptulose 1,7-bisphosphate. Sedoheptulose 1,7-bisphosphate <=> Glycerone phosphate + D-Erythrose 4-phosphate (R01829, EC 4.1.2.13). Catalysed by fructose-bisphosphate aldolase, class II: fbaA.
Step 9: From the product of step 7: D-Erythrose 4-phosphate + D-Fructose 6-phosphate <=> Sedoheptulose 7-phosphate + D-Glyceraldehyde 3-phosphate. Reaction R08575 (talA), as in step 2 of module M00007.
Step 10: From the product of step 8: Sedoheptulose 1,7-bisphosphate <=> Sedoheptulose 7-phosphate. Reaction R01845.
Step 11: Sedoheptulose 7-phosphate + D-Glyceraldehyde 3-phosphate <=> D-Ribose 5-phosphate + D-Xylulose 5-phosphate. Reaction R01641 (tktA), as in step 3 of module M00007.
Step 12: D-Ribose 5-phosphate <=> D-Ribulose 5-phosphate. Reaction R01056 (rpiA), as in step 5 of module M00007.
Step 13: From the product of step 11: D-Xylulose 5-phosphate <=> D-Ribulose 5-phosphate. Reaction R01529 (rpe), as in step 4 of module M00007.
Step 14: D-Ribulose 5-phosphate <=> D-Ribulose 1,5-bisphosphate. Reaction R01523.

Reductive citrate cycle (Arnon-Buchanan cycle) (module M00173, partly present):
Step 1: Acetyl-CoA <=> Pyruvate. Reaction R01196 or R10866.
Step 2: Pyruvate <=> Phosphoenolpyruvate. ATP + Pyruvate + H2O <=> AMP + Phosphoenolpyruvate + Orthophosphate (R00199, EC 2.7.9.2). Catalysed by pyruvate, water dikinase: NEJAP_2068, NEJAP_2069.
Step 3: Phosphoenolpyruvate <=> Oxaloacetate. Orthophosphate + Oxaloacetate <=> H2O + Phosphoenolpyruvate + CO2 (R00345, EC 4.1.1.31). Catalysed by phosphoenolpyruvate carboxylase: ppc (NEJAP_3003).
Step 4: Oxaloacetate <=> (S)-Malate. Reaction R00342 (mdh), as in step 8 of module M00982.
Step 5: (S)-Malate <=> Fumarate. Reaction R01082 (fumA, fumC), as in step 7 of module M00982.
Step 6: Fumarate <=> Succinate. Reaction R02164 (sdhA, sdhB, sdhC, sdhD), as in step 6 of module M00982.
Step 7: Succinate <=> Succinyl-CoA. ATP + Succinate + CoA <=> ADP + Orthophosphate + Succinyl-CoA (R00405, EC 6.2.1.5). Catalysed by succinyl-CoA synthetase alpha subunit: sucD (NEJAP_2383); succinyl-CoA synthetase beta subunit: sucC (NEJAP_2384).
Step 8: Succinyl-CoA <=> 2-Oxoglutarate. Reaction R01197.
Step 9: 2-Oxoglutarate <=> Isocitrate. Isocitrate + NADP+ <=> 2-Oxoglutarate + CO2 + NADPH + H+ (R00267, EC 1.1.1.42). Catalysed by isocitrate dehydrogenase: NEJAP_1168, NEJAP_2026.
Step 10: Isocitrate <=> cis-Aconitate. Isocitrate <=> cis-Aconitate + H2O (R01900, EC 4.2.1.3). Catalysed by aconitate hydratase 2 / 2-methylisocitrate dehydratase: acnB.
Step 11: cis-Aconitate <=> Citrate. Citrate <=> cis-Aconitate + H2O (R01325, EC 4.2.1.3). Catalysed by aconitate hydratase 2 / 2-methylisocitrate dehydratase: acnB.
Step 12: Citrate <=> (3S)-Citryl-CoA. Reaction R01322.
Step 13: (3S)-Citryl-CoA <=> Oxaloacetate + Acetyl-CoA. Reaction R00354.

Lysine degradation, bacteria, L-lysine => glutarate => succinate/acetyl-CoA (module M00957, partly present):
Step 1: L-Lysine <=> 5-Aminopentanamide. Reaction R00449.
Step 2: 5-Aminopentanamide <=> 5-Aminopentanoate. Reaction R02273.
Step 3: 5-Aminopentanoate <=> 5-Oxopentanoate. 5-Aminopentanoate + 2-Oxoglutarate <=> 5-Oxopentanoate + L-Glutamate (R02274, EC 2.6.1.48). Catalysed by 4-aminobutyrate aminotransferase / (S)-3-amino-2-methylpropionate transaminase / 5-aminovalerate transaminase: gabT (NEJAP_2077).
Step 4: 5-Oxopentanoate <=> Glutarate. 5-Oxopentanoate + NAD+ + H2O <=> Glutarate + NADH + H+ (R02401, EC 1.2.1.20). Catalysed by succinate-semialdehyde dehydrogenase / glutarate-semialdehyde dehydrogenase: NEJAP_0647, NEJAP_1601, NEJAP_1959, NEJAP_2078.
Step 5: Glutarate + 2-Oxoglutarate <=> (S)-2-Hydroxyglutarate + Succinate. Glutarate + 2-Oxoglutarate + Oxygen <=> (S)-2-Hydroxyglutarate + Succinate + CO2 (R12216, EC 1.14.11.64). Catalysed by glutarate dioxygenase: csiD (NEJAP_2465).
Step 6: (S)-2-Hydroxyglutarate <=> 2-Oxoglutarate. (S)-2-Hydroxyglutarate + Quinone <=> 2-Oxoglutarate + Hydroquinone (R12217, EC 1.1.5.13). Catalysed by (S)-2-hydroxyglutarate dehydrogenase: lhgO (NEJAP_2464).
Step 7: From the product of step 4: Glutarate <=> Glutaryl-CoA. Reaction R13035.
Step 8: Glutaryl-CoA <=> Crotonoyl-CoA. Glutaryl-CoA + Electron-transferring flavoprotein <=> Crotonoyl-CoA + Reduced electron-transferring flavoprotein + CO2 (R02488, EC 1.3.8.6). Catalysed by glutaryl-CoA dehydrogenase: gcdH (NEJAP_2080).
Step 9: Crotonoyl-CoA <=> (S)-3-Hydroxybutanoyl-CoA. (S)-3-Hydroxybutanoyl-CoA <=> Crotonoyl-CoA + H2O (R03026, EC 4.2.1.17). Catalysed by enoyl-CoA hydratase: NEJAP_1749; 3-hydroxyacyl-CoA dehydrogenase / enoyl-CoA hydratase / 3-hydroxybutyryl-CoA epimerase / enoyl-CoA isomerase: fadB (NEJAP_3184).
Step 10: (S)-3-Hydroxybutanoyl-CoA <=> Acetoacetyl-CoA. (S)-3-Hydroxybutanoyl-CoA + NAD+ <=> Acetoacetyl-CoA + NADH + H+ (R01975, EC 1.1.1.35). Catalysed by 3-hydroxyacyl-CoA dehydrogenase / enoyl-CoA hydratase / 3-hydroxybutyryl-CoA epimerase / enoyl-CoA isomerase: fadB.
Step 11: Acetoacetyl-CoA <=> Acetyl-CoA. 2 Acetyl-CoA <=> CoA + Acetoacetyl-CoA (R00238, EC 2.3.1.16, 2.3.1.9). Catalysed by acetyl-CoA C-acetyltransferase: NEJAP_1124, NEJAP_1701, NEJAP_3607; acetyl-CoA acyltransferase: NEJAP_3183.

Pentose phosphate pathway (Pentose phosphate cycle) (module M00004, partly present):
Step 1: beta-D-Glucose 6-phosphate <=> D-Glucono-1,5-lactone 6-phosphate. Reaction R02736 or R10907.
Step 2: D-Glucono-1,5-lactone 6-phosphate <=> 6-Phospho-D-gluconate. Reaction R02035.
Step 3: 6-Phospho-D-gluconate <=> D-Ribulose 5-phosphate. Reaction R01528 or R10221.
Step 4: D-Ribulose 5-phosphate <=> D-Xylulose 5-phosphate. Reaction R01529 (rpe), as in step 4 of module M00007.
Step 5: From the product of step 3: D-Ribulose 5-phosphate <=> D-Ribose 5-phosphate. Reaction R01056 (rpiA), as in step 5 of module M00007.
Step 6: D-Ribose 5-phosphate + D-Xylulose 5-phosphate <=> Sedoheptulose 7-phosphate + D-Glyceraldehyde 3-phosphate. Reaction R01641 (tktA), as in step 3 of module M00007.
Step 7: Sedoheptulose 7-phosphate + D-Glyceraldehyde 3-phosphate <=> D-Erythrose 4-phosphate + D-Fructose 6-phosphate. Reaction R08575 (talA), as in step 2 of module M00007.
Step 8: D-Erythrose 4-phosphate + D-Xylulose 5-phosphate <=> D-Fructose 6-phosphate + D-Glyceraldehyde 3-phosphate. Reaction R01067 (tktA), as in step 1 of module M00007.
Step 9: D-Fructose 6-phosphate <=> alpha-D-Glucose 6-phosphate. alpha-D-Glucose 6-phosphate <=> D-Fructose 6-phosphate (R13199, EC 5.3.1.9). Catalysed by glucose-6-phosphate isomerase: pgi (NEJAP_0924).
Step 10: alpha-D-Glucose 6-phosphate <=> beta-D-Glucose 6-phosphate (R02739, EC 5.1.3.15, 5.3.1.9). Catalysed by glucose-6-phosphate 1-epimerase: NEJAP_3291; glucose-6-phosphate isomerase: pgi.

Phenylacetate degradation, phenylaxetate => acetyl-CoA/succinyl-CoA (module M00878, partly present):
Step 1: Phenylacetic acid <=> Phenylacetyl-CoA. ATP + Phenylacetic acid + CoA <=> AMP + Diphosphate + Phenylacetyl-CoA (R02539, EC 6.2.1.30). Catalysed by phenylacetate-CoA ligase: NEJAP_1744.
Step 2: Phenylacetyl-CoA <=> 2-(1,2-Epoxy-1,2-dihydrophenyl)acetyl-CoA. Phenylacetyl-CoA + Oxygen + NADPH + H+ <=> 2-(1,2-Epoxy-1,2-dihydrophenyl)acetyl-CoA + H2O + NADP+ (R09838, EC 1.14.13.149). Catalysed by ring-1,2-phenylacetyl-CoA epoxidase subunit PaaA: paaA (NEJAP_1141); ring-1,2-phenylacetyl-CoA epoxidase subunit PaaB: paaB (NEJAP_1140); ring-1,2-phenylacetyl-CoA epoxidase subunit PaaC: paaC (NEJAP_1139); ring-1,2-phenylacetyl-CoA epoxidase subunit PaaD: paaD (NEJAP_1138); ring-1,2-phenylacetyl-CoA epoxidase subunit PaaE: paaE (NEJAP_1137).
Step 3: 2-(1,2-Epoxy-1,2-dihydrophenyl)acetyl-CoA <=> 2-Oxepin-2(3H)-ylideneacetyl-CoA (R09837, EC 5.3.3.18). Catalysed by 2-(1,2-epoxy-1,2-dihydrophenyl)acetyl-CoA isomerase: NEJAP_1748, NEJAP_2533.
Step 4: 2-Oxepin-2(3H)-ylideneacetyl-CoA <=> 3-Oxo-5,6-dehydrosuberyl-CoA semialdehyde. Reaction R09836.
Step 5: 3-Oxo-5,6-dehydrosuberyl-CoA semialdehyde <=> 3-Oxo-5,6-dehydrosuberyl-CoA. Reaction R09820.
Step 6: 3-Oxo-5,6-dehydrosuberyl-CoA <=> 5-Carboxy-2-pentenoyl-CoA. 3-Oxo-5,6-dehydrosuberyl-CoA + CoA <=> 5-Carboxy-2-pentenoyl-CoA + Acetyl-CoA (R09839, EC 2.3.1.223). Catalysed by 2-(1,2-epoxy-1,2-dihydrophenyl)acetyl-CoA isomerase: NEJAP_1748, NEJAP_2533.
Step 7: 5-Carboxy-2-pentenoyl-CoA <=> (3S)-3-Hydroxyadipyl-CoA. 5-Carboxy-2-pentenoyl-CoA + H2O <=> (3S)-3-Hydroxyadipyl-CoA (R06942, EC 4.2.1.17). Catalysed by enoyl-CoA hydratase: NEJAP_1749; 3-hydroxyacyl-CoA dehydrogenase / enoyl-CoA hydratase / 3-hydroxybutyryl-CoA epimerase / enoyl-CoA isomerase: fadB.
Step 8: (3S)-3-Hydroxyadipyl-CoA <=> 3-Oxoadipyl-CoA. (3S)-3-Hydroxyadipyl-CoA + NAD+ <=> 3-Oxoadipyl-CoA + NADH + H+ (R06941, EC 1.1.1.157, 1.1.1.35). Catalysed by 3-hydroxybutyryl-CoA dehydrogenase: paaH (NEJAP_1747); 3-hydroxyacyl-CoA dehydrogenase / enoyl-CoA hydratase / 3-hydroxybutyryl-CoA epimerase / enoyl-CoA isomerase: fadB.
Step 9: 3-Oxoadipyl-CoA <=> Succinyl-CoA. Succinyl-CoA + Acetyl-CoA <=> CoA + 3-Oxoadipyl-CoA (R00829, EC 2.3.1.16, 2.3.1.174). Catalysed by acetyl-CoA acyltransferase: NEJAP_3183; 3-oxoadipyl-CoA thiolase: paaJ (NEJAP_1745).

Formaldehyde assimilation, serine pathway (module M00346, partly present):
Step 1: Glycine <=> L-Serine. 5,10-Methylenetetrahydrofolate + Glycine + H2O <=> Tetrahydrofolate + L-Serine (R00945, EC 2.1.2.1). Catalysed by glycine hydroxymethyltransferase: NEJAP_0386, NEJAP_0601, NEJAP_2660.
Step 2: L-Serine <=> Hydroxypyruvate. L-Serine + Glyoxylate <=> Hydroxypyruvate + Glycine (R00588, EC 2.6.1.45). Catalysed by alanine-glyoxylate transaminase / serine-glyoxylate transaminase / serine-pyruvate transaminase: NEJAP_1372.
Step 3: Hydroxypyruvate <=> D-Glycerate. D-Glycerate + NAD+ <=> Hydroxypyruvate + NADH + H+ (R01388, EC 1.1.1.29, 1.1.1.81). Catalysed by glycerate dehydrogenase: hprA (NEJAP_2092); glyoxylate/hydroxypyruvate reductase: ghrA (NEJAP_1301).
Step 4: D-Glycerate <=> 2-Phospho-D-glycerate. Reaction R08572.
Step 5: 2-Phospho-D-glycerate <=> Phosphoenolpyruvate. 2-Phospho-D-glycerate <=> Phosphoenolpyruvate + H2O (R00658, EC 4.2.1.11). Catalysed by enolase 1/2/3: eno (NEJAP_0591).
Step 6: Phosphoenolpyruvate <=> Oxaloacetate. Reaction R00345 (ppc), as in step 3 of module M00173.
Step 7: Oxaloacetate <=> (S)-Malate. Reaction R00342 (mdh), as in step 8 of module M00982.
Step 8: (S)-Malate <=> L-Malyl-CoA. Reaction R01256.
Step 9: L-Malyl-CoA <=> Glyoxylate. Reaction R00473.
Step 10: Glyoxylate <=> Glycine. Reaction R00588 (NEJAP_1372), as in step 2 of module M00346.

Denitrification, nitrate => nitrogen (module M00529, partly present):
Step 1: Nitrate <=> Nitrite. Reaction R00798 (narG, narH, nasA, narI), as in step 1 of module M00530.
Step 2: Nitrite <=> Nitric oxide. Reaction R00783 or R00785.
Step 3: Nitric oxide <=> Nitrous oxide. 2 Nitric oxide + 2 Ferrocytochrome c + 2 H+ <=> Nitrous oxide + 2 Ferricytochrome c + H2O (R00294, EC 1.7.2.5). Catalysed by nitric oxide reductase subunit C: norC (NEJAP_3063); nitric oxide reductase subunit B: NEJAP_3062.
Step 4: Nitrous oxide <=> Nitrogen. Nitrogen + 2 Ferricytochrome c + H2O <=> Nitrous oxide + 2 Ferrocytochrome c + 2 H+ (R02804, EC 1.7.2.4). Catalysed by nitrous-oxide reductase: nosZ (NEJAP_0233).

Dimethylsulfoniopropionate (DMSP) degradation, demethylation pathway, DMSP => methanethiol (module M00990, partly present):
Step 1: S,S-Dimethyl-beta-propiothetin <=> 3-(Methylthio)propanoate. Reaction R10333.
Step 2: 3-(Methylthio)propanoate <=> 3-(Methylthio)propanoyl-CoA. ATP + 3-(Methylthio)propanoate + CoA <=> AMP + Diphosphate + 3-(Methylthio)propanoyl-CoA (R10820, EC 6.2.1.44). Catalysed by 3-(methylthio)propionyl---CoA ligase: NEJAP_1790, NEJAP_3515.
Step 3: 3-(Methylthio)propanoyl-CoA <=> 3-(Methylthio)acryloyl-CoA. 3-(Methylthio)propanoyl-CoA + Acceptor <=> 3-(Methylthio)acryloyl-CoA + Reduced acceptor (R11130, EC 1.3.99.41). Catalysed by 3-(methylsulfanyl)propanoyl-CoA dehydrogenase: NEJAP_1793, NEJAP_3146, NEJAP_3193.
Step 4: 3-(Methylthio)acryloyl-CoA <=> Methanethiol + Acetaldehyde. Reaction R10936.

Further reactions:
Acetyl-CoA <=> Malonyl-CoA. ATP + Acetyl-CoA + HCO3- <=> ADP + Orthophosphate + Malonyl-CoA (R00742, EC 6.4.1.2). Catalysed by acetyl-CoA carboxylase, biotin carboxylase subunit: accC (NEJAP_2975); acetyl-CoA carboxylase carboxyl transferase subunit alpha: accA (NEJAP_0588); acetyl-CoA carboxylase carboxyl transferase subunit beta: accD (NEJAP_1479); acetyl-CoA carboxylase biotin carboxyl carrier protein: accB (NEJAP_2974).
3-Hydroxypropionyl-CoA <=> Propenoyl-CoA. 3-Hydroxypropionyl-CoA <=> Propenoyl-CoA + H2O (R03045, EC 4.2.1.17). Catalysed by enoyl-CoA hydratase: NEJAP_1749; 3-hydroxyacyl-CoA dehydrogenase / enoyl-CoA hydratase / 3-hydroxybutyryl-CoA epimerase / enoyl-CoA isomerase: fadB.
Acetoacetyl-CoA <=> (R)-3-Hydroxybutanoyl-CoA. (R)-3-Hydroxybutanoyl-CoA + NADP+ <=> Acetoacetyl-CoA + NADPH + H+ (R01977, EC 1.1.1.36). Catalysed by acetoacetyl-CoA reductase: NEJAP_0986, NEJAP_3519.
(R)-3-Hydroxybutanoyl-CoA <=> Crotonoyl-CoA. (R)-3-Hydroxybutanoyl-CoA <=> Crotonoyl-CoA + H2O (R03027, EC 4.2.1.55). Catalysed by 3-hydroxybutyryl-CoA dehydratase: NEJAP_0761, NEJAP_1792, NEJAP_3517.
Oxaloacetate + Acetyl-CoA <=> Citrate. Citrate + CoA <=> Acetyl-CoA + H2O + Oxaloacetate (R00351, EC 2.3.3.1, 2.3.3.5). Catalysed by citrate synthase: gltA (NEJAP_2392); 2-methylcitrate synthase: prpC.
Isocitrate <=> Oxalosuccinate. Isocitrate + NADP+ <=> Oxalosuccinate + NADPH + H+ (R01899, EC 1.1.1.42). Catalysed by isocitrate dehydrogenase: NEJAP_1168, NEJAP_2026.
Oxalosuccinate <=> 2-Oxoglutarate. Oxalosuccinate <=> 2-Oxoglutarate + CO2 (R00268, EC 1.1.1.42). Catalysed by isocitrate dehydrogenase: NEJAP_1168, NEJAP_2026.
2-Oxoglutarate <=> L-Glutamate. L-Glutamate + NADP+ + H2O <=> 2-Oxoglutarate + Ammonia + NADPH + H+ (R00248, EC 1.4.1.13). Catalysed by glutamate synthase (NADPH) large chain: gltB (NEJAP_0362); glutamate synthase (NADPH) small chain: gltD (NEJAP_0363).
L-Lysine <=> D-Lysine (R00460, EC 5.1.1.10). Catalysed by amino-acid racemase: NEJAP_2081.
(R)-2-Hydroxyglutarate <=> 2-Oxoglutarate (R13036, EC 1.1.-.-). Catalysed by (R)-2-hydroxyglutarate dehydrogenase: NEJAP_1733.
trans-3-Hydroxycinnamate <=> trans-2,3-Dihydroxycinnamate. trans-3-Hydroxycinnamate + Oxygen + NADH + H+ <=> trans-2,3-Dihydroxycinnamate + H2O + NAD+ (R06787, EC 1.14.13.127). Catalysed by 3-(3-hydroxy-phenyl)propionate hydroxylase: mhpA (NEJAP_1765).
Acetate <=> Acetyl-CoA. ATP + Acetate + CoA <=> AMP + Diphosphate + Acetyl-CoA (R00235, EC 6.2.1.1). Catalysed by acetyl-CoA synthetase: NEJAP_0703, NEJAP_1684, NEJAP_1784.
Formate + Tetrahydrofolate <=> 10-Formyltetrahydrofolate. Tetrahydrofolate + Formate + ATP <=> ADP + Orthophosphate + 10-Formyltetrahydrofolate (R00943, EC 6.3.4.3). Catalysed by formate--tetrahydrofolate ligase: fhs (NEJAP_0123).
10-Formyltetrahydrofolate <=> 5,10-Methenyltetrahydrofolate. 5,10-Methenyltetrahydrofolate + H2O <=> 10-Formyltetrahydrofolate + H+ (R01655, EC 3.5.4.9). Catalysed by methylenetetrahydrofolate dehydrogenase (NADP+) / methenyltetrahydrofolate cyclohydrolase: NEJAP_0128, NEJAP_1530, NEJAP_1645.
5,10-Methenyltetrahydrofolate <=> 5,10-Methylenetetrahydrofolate. 5,10-Methylenetetrahydrofolate + NADP+ <=> 5,10-Methenyltetrahydrofolate + NADPH (R01220, EC 1.5.1.5). Catalysed by methylenetetrahydrofolate dehydrogenase (NADP+) / methenyltetrahydrofolate cyclohydrolase: NEJAP_0128, NEJAP_1530, NEJAP_1645.
Maleic acid <=> Fumarate (R01087, EC 5.2.1.1). Catalysed by maleate isomerase: NEJAP_1204.
(2R)-3-Sulfolactate <=> 3-Sulfopyruvate. (2R)-3-Sulfolactate + NAD+ <=> 3-Sulfopyruvate + NADH + H+ (R07136, EC 1.1.1.37). Catalysed by malate dehydrogenase: mdh.
3-Sulfopyruvate <=> Sulfoacetaldehyde. 3-Sulfopyruvate <=> Sulfoacetaldehyde + CO2 (R05774, EC 4.1.1.79). Catalysed by sulfopyruvate decarboxylase: comE (NEJAP_0154).
3-Oxopropanoate <=> Acetyl-CoA. 3-Oxopropanoate + CoA + NAD+ <=> Acetyl-CoA + CO2 + NADH + H+ (R00705, EC 1.2.1.18, 1.2.1.27). Catalysed by malonate-semialdehyde dehydrogenase (acetylating) / methylmalonate-semialdehyde dehydrogenase: NEJAP_0121, NEJAP_0305, NEJAP_0635, NEJAP_1715, NEJAP_3260, NEJAP_3684.
3-Oxopropanoate <=> Acetyl-CoA. 3-Oxopropanoate + CoA + NADP+ <=> Acetyl-CoA + CO2 + NADPH + H+ (R00706, EC 1.2.1.18). Catalysed by malonate-semialdehyde dehydrogenase (acetylating) / methylmalonate-semialdehyde dehydrogenase: NEJAP_0121, NEJAP_0305, NEJAP_0635, NEJAP_1715, NEJAP_3260, NEJAP_3684.
D-Fructose 6-phosphate <=> D-Fructose 1,6-bisphosphate. ATP + D-Fructose 6-phosphate <=> ADP + D-Fructose 1,6-bisphosphate (R00756, EC 2.7.1.11). Catalysed by 6-phosphofructokinase 1: pfkA (NEJAP_3288).
Oxaloacetate <=> Phosphoenolpyruvate. ATP + Oxaloacetate <=> ADP + Phosphoenolpyruvate + CO2 (R00341, EC 4.1.1.49). Catalysed by phosphoenolpyruvate carboxykinase (ATP): pckA (NEJAP_3472).
